RNA degradation - Campylobacter jejuni subsp. jejuni NCTC 11168-BN148
KEGG pathway cjb03018
Organism: Campylobacter jejuni subsp. jejuni NCTC 11168-BN148 (Prokaryotes > Bacteria > Campylobacterota > Campylobacter)
Genes are placed on KEGG's reference pathway by orthology. The organism may not use every step.
Class: Genetic Information Processing > Folding, sorting and degradation

[Genes]
  BN148_0581: dinucleoside polyphosphate hydrolase [K08311; EC 3.6.1.-]
  eno (BN148_1672c): phosphopyruvate hydratase [K01689; EC 4.2.1.11]
  pnp (BN148_1253): polynucleotide phosphorylase [K00962; EC 2.7.7.8]
  BN148_0631c: ribonuclease [K12573; EC 3.1.13.1]
  rho (BN148_1156): transcription termination factor Rho [K03628]
  BN148_1209: phosphodiesterase [K18682; EC 3.1.-.-]
  BN148_1710c: metallo-beta-lactamase family protein [K12574; EC 3.1.-.-]
  dnaK (BN148_0759): molecular chaperone DnaK [K04043]
  groEL (BN148_1221): molecular chaperone GroEL [K04077; EC 5.6.1.7]
  ppk (BN148_1359): polyphosphate kinase [K00937; EC 2.7.4.1]
  BN148_0604: polyphosphate kinase [K22468; EC 2.7.4.34]
